Diacylglycerol O-acyltransferase (Diacylglycerol O-acyltransferase 1, DGAT1, UniProt O75907) (part 41 of 91)

Organism: Homo sapiens

Reactions catalysed:
DG(22:2(13Z,16Z)/22:0/0:0) + Docosahexaenoyl-CoA => TG(22:2(13Z,16Z)/22:0/22:6(4Z,7Z,10Z,13Z,16Z,19Z)) + Coenzyme A
DG(22:2(13Z,16Z)/24:0/0:0) + Docosadienoyl-CoA => TG(22:2(13Z,16Z)/24:0/22:2(13Z,16Z)) + Coenzyme A
DG(22:2(13Z,16Z)/24:0/0:0) + Adrenoyl-CoA => TG(22:2(13Z,16Z)/24:0/22:4(7Z,10Z,13Z,16Z)) + Coenzyme A
DG(22:2(13Z,16Z)/24:0/0:0) + Osbondoyl-CoA => TG(22:2(13Z,16Z)/24:0/22:5(4Z,7Z,10Z,13Z,16Z)) + Coenzyme A
DG(22:2(13Z,16Z)/24:0/0:0) + α-Linolenoyl-CoA => TG(22:2(13Z,16Z)/24:0/18:3(9Z,12Z,15Z)) + Coenzyme A
DG(22:2(13Z,16Z)/24:0/0:0) + Stearidonoyl-CoA => TG(22:2(13Z,16Z)/24:0/18:4(6Z,9Z,12Z,15Z)) + Coenzyme A
DG(22:2(13Z,16Z)/24:0/0:0) + Eicosatetraenoyl-CoA => TG(22:2(13Z,16Z)/24:0/20:4(8Z,11Z,14Z,17Z)) + Coenzyme A
DG(22:2(13Z,16Z)/24:0/0:0) + Eicosapentaenoyl-CoA => TG(22:2(13Z,16Z)/24:0/20:5(5Z,8Z,11Z,14Z,17Z)) + Coenzyme A
DG(22:2(13Z,16Z)/24:0/0:0) + Clupanodonoyl-CoA => TG(22:2(13Z,16Z)/24:0/22:5(7Z,10Z,13Z,16Z,19Z)) + Coenzyme A
DG(22:2(13Z,16Z)/24:0/0:0) + Docosahexaenoyl-CoA => TG(22:2(13Z,16Z)/24:0/22:6(4Z,7Z,10Z,13Z,16Z,19Z)) + Coenzyme A
DG(22:2(13Z,16Z)/14:1(9Z)/0:0) + Docosadienoyl-CoA => TG(22:2(13Z,16Z)/14:1(9Z)/22:2(13Z,16Z)) + Coenzyme A
DG(22:2(13Z,16Z)/14:1(9Z)/0:0) + Adrenoyl-CoA => TG(22:2(13Z,16Z)/14:1(9Z)/22:4(7Z,10Z,13Z,16Z)) + Coenzyme A
DG(22:2(13Z,16Z)/14:1(9Z)/0:0) + Osbondoyl-CoA => TG(22:2(13Z,16Z)/14:1(9Z)/22:5(4Z,7Z,10Z,13Z,16Z)) + Coenzyme A
DG(22:2(13Z,16Z)/14:1(9Z)/0:0) + α-Linolenoyl-CoA => TG(22:2(13Z,16Z)/14:1(9Z)/18:3(9Z,12Z,15Z)) + Coenzyme A
DG(22:2(13Z,16Z)/14:1(9Z)/0:0) + Stearidonoyl-CoA => TG(22:2(13Z,16Z)/14:1(9Z)/18:4(6Z,9Z,12Z,15Z)) + Coenzyme A
DG(22:2(13Z,16Z)/14:1(9Z)/0:0) + Eicosatetraenoyl-CoA => TG(22:2(13Z,16Z)/14:1(9Z)/20:4(8Z,11Z,14Z,17Z)) + Coenzyme A
DG(22:2(13Z,16Z)/14:1(9Z)/0:0) + Eicosapentaenoyl-CoA => TG(22:2(13Z,16Z)/14:1(9Z)/20:5(5Z,8Z,11Z,14Z,17Z)) + Coenzyme A
DG(22:2(13Z,16Z)/14:1(9Z)/0:0) + Clupanodonoyl-CoA => TG(22:2(13Z,16Z)/14:1(9Z)/22:5(7Z,10Z,13Z,16Z,19Z)) + Coenzyme A
DG(22:2(13Z,16Z)/14:1(9Z)/0:0) + Docosahexaenoyl-CoA => TG(22:2(13Z,16Z)/14:1(9Z)/22:6(4Z,7Z,10Z,13Z,16Z,19Z)) + Coenzyme A
DG(22:2(13Z,16Z)/16:1(9Z)/0:0) + Docosadienoyl-CoA => TG(22:2(13Z,16Z)/16:1(9Z)/22:2(13Z,16Z)) + Coenzyme A
DG(22:2(13Z,16Z)/16:1(9Z)/0:0) + Adrenoyl-CoA => TG(22:2(13Z,16Z)/16:1(9Z)/22:4(7Z,10Z,13Z,16Z)) + Coenzyme A
DG(22:2(13Z,16Z)/16:1(9Z)/0:0) + Osbondoyl-CoA => TG(22:2(13Z,16Z)/16:1(9Z)/22:5(4Z,7Z,10Z,13Z,16Z)) + Coenzyme A
DG(22:2(13Z,16Z)/16:1(9Z)/0:0) + α-Linolenoyl-CoA => TG(22:2(13Z,16Z)/16:1(9Z)/18:3(9Z,12Z,15Z)) + Coenzyme A
DG(22:2(13Z,16Z)/16:1(9Z)/0:0) + Stearidonoyl-CoA => TG(22:2(13Z,16Z)/16:1(9Z)/18:4(6Z,9Z,12Z,15Z)) + Coenzyme A
DG(22:2(13Z,16Z)/16:1(9Z)/0:0) + Eicosatetraenoyl-CoA => TG(22:2(13Z,16Z)/16:1(9Z)/20:4(8Z,11Z,14Z,17Z)) + Coenzyme A
DG(22:2(13Z,16Z)/16:1(9Z)/0:0) + Eicosapentaenoyl-CoA => TG(22:2(13Z,16Z)/16:1(9Z)/20:5(5Z,8Z,11Z,14Z,17Z)) + Coenzyme A
DG(22:2(13Z,16Z)/16:1(9Z)/0:0) + Clupanodonoyl-CoA => TG(22:2(13Z,16Z)/16:1(9Z)/22:5(7Z,10Z,13Z,16Z,19Z)) + Coenzyme A
DG(22:2(13Z,16Z)/16:1(9Z)/0:0) + Docosahexaenoyl-CoA => TG(22:2(13Z,16Z)/16:1(9Z)/22:6(4Z,7Z,10Z,13Z,16Z,19Z)) + Coenzyme A
DG(22:2(13Z,16Z)/18:1(11Z)/0:0) + Docosadienoyl-CoA => TG(22:2(13Z,16Z)/18:1(11Z)/22:2(13Z,16Z)) + Coenzyme A
DG(22:2(13Z,16Z)/18:1(11Z)/0:0) + Adrenoyl-CoA => TG(22:2(13Z,16Z)/18:1(11Z)/22:4(7Z,10Z,13Z,16Z)) + Coenzyme A
DG(22:2(13Z,16Z)/18:1(11Z)/0:0) + Osbondoyl-CoA => TG(22:2(13Z,16Z)/18:1(11Z)/22:5(4Z,7Z,10Z,13Z,16Z)) + Coenzyme A
DG(22:2(13Z,16Z)/18:1(11Z)/0:0) + α-Linolenoyl-CoA => TG(22:2(13Z,16Z)/18:1(11Z)/18:3(9Z,12Z,15Z)) + Coenzyme A
DG(22:2(13Z,16Z)/18:1(11Z)/0:0) + Stearidonoyl-CoA => TG(22:2(13Z,16Z)/18:1(11Z)/18:4(6Z,9Z,12Z,15Z)) + Coenzyme A
DG(22:2(13Z,16Z)/18:1(11Z)/0:0) + Eicosatetraenoyl-CoA => TG(22:2(13Z,16Z)/18:1(11Z)/20:4(8Z,11Z,14Z,17Z)) + Coenzyme A
DG(22:2(13Z,16Z)/18:1(11Z)/0:0) + Eicosapentaenoyl-CoA => TG(22:2(13Z,16Z)/18:1(11Z)/20:5(5Z,8Z,11Z,14Z,17Z)) + Coenzyme A
DG(22:2(13Z,16Z)/18:1(11Z)/0:0) + Clupanodonoyl-CoA => TG(22:2(13Z,16Z)/18:1(11Z)/22:5(7Z,10Z,13Z,16Z,19Z)) + Coenzyme A
DG(22:2(13Z,16Z)/18:1(11Z)/0:0) + Docosahexaenoyl-CoA => TG(22:2(13Z,16Z)/18:1(11Z)/22:6(4Z,7Z,10Z,13Z,16Z,19Z)) + Coenzyme A
DG(22:2(13Z,16Z)/18:1(9Z)/0:0) + Docosadienoyl-CoA => TG(22:2(13Z,16Z)/18:1(9Z)/22:2(13Z,16Z)) + Coenzyme A
DG(22:2(13Z,16Z)/18:1(9Z)/0:0) + Adrenoyl-CoA => TG(22:2(13Z,16Z)/18:1(9Z)/22:4(7Z,10Z,13Z,16Z)) + Coenzyme A
DG(22:2(13Z,16Z)/18:1(9Z)/0:0) + Osbondoyl-CoA => TG(22:2(13Z,16Z)/18:1(9Z)/22:5(4Z,7Z,10Z,13Z,16Z)) + Coenzyme A
DG(22:2(13Z,16Z)/18:1(9Z)/0:0) + α-Linolenoyl-CoA => TG(22:2(13Z,16Z)/18:1(9Z)/18:3(9Z,12Z,15Z)) + Coenzyme A
DG(22:2(13Z,16Z)/18:1(9Z)/0:0) + Stearidonoyl-CoA => TG(22:2(13Z,16Z)/18:1(9Z)/18:4(6Z,9Z,12Z,15Z)) + Coenzyme A
DG(22:2(13Z,16Z)/18:1(9Z)/0:0) + Eicosatetraenoyl-CoA => TG(22:2(13Z,16Z)/18:1(9Z)/20:4(8Z,11Z,14Z,17Z)) + Coenzyme A
DG(22:2(13Z,16Z)/18:1(9Z)/0:0) + Eicosapentaenoyl-CoA => TG(22:2(13Z,16Z)/18:1(9Z)/20:5(5Z,8Z,11Z,14Z,17Z)) + Coenzyme A
DG(22:2(13Z,16Z)/18:1(9Z)/0:0) + Clupanodonoyl-CoA => TG(22:2(13Z,16Z)/18:1(9Z)/22:5(7Z,10Z,13Z,16Z,19Z)) + Coenzyme A
DG(22:2(13Z,16Z)/18:1(9Z)/0:0) + Docosahexaenoyl-CoA => TG(22:2(13Z,16Z)/18:1(9Z)/22:6(4Z,7Z,10Z,13Z,16Z,19Z)) + Coenzyme A
DG(22:2(13Z,16Z)/20:1(11Z)/0:0) + Docosadienoyl-CoA => TG(22:2(13Z,16Z)/20:1(11Z)/22:2(13Z,16Z)) + Coenzyme A
DG(22:2(13Z,16Z)/20:1(11Z)/0:0) + Adrenoyl-CoA => TG(22:2(13Z,16Z)/20:1(11Z)/22:4(7Z,10Z,13Z,16Z)) + Coenzyme A
DG(22:2(13Z,16Z)/20:1(11Z)/0:0) + Osbondoyl-CoA => TG(22:2(13Z,16Z)/20:1(11Z)/22:5(4Z,7Z,10Z,13Z,16Z)) + Coenzyme A
DG(22:2(13Z,16Z)/20:1(11Z)/0:0) + α-Linolenoyl-CoA => TG(22:2(13Z,16Z)/20:1(11Z)/18:3(9Z,12Z,15Z)) + Coenzyme A
DG(22:2(13Z,16Z)/20:1(11Z)/0:0) + Stearidonoyl-CoA => TG(22:2(13Z,16Z)/20:1(11Z)/18:4(6Z,9Z,12Z,15Z)) + Coenzyme A
DG(22:2(13Z,16Z)/20:1(11Z)/0:0) + Eicosatetraenoyl-CoA => TG(22:2(13Z,16Z)/20:1(11Z)/20:4(8Z,11Z,14Z,17Z)) + Coenzyme A
DG(22:2(13Z,16Z)/20:1(11Z)/0:0) + Eicosapentaenoyl-CoA => TG(22:2(13Z,16Z)/20:1(11Z)/20:5(5Z,8Z,11Z,14Z,17Z)) + Coenzyme A
DG(22:2(13Z,16Z)/20:1(11Z)/0:0) + Clupanodonoyl-CoA => TG(22:2(13Z,16Z)/20:1(11Z)/22:5(7Z,10Z,13Z,16Z,19Z)) + Coenzyme A
DG(22:2(13Z,16Z)/20:1(11Z)/0:0) + Docosahexaenoyl-CoA => TG(22:2(13Z,16Z)/20:1(11Z)/22:6(4Z,7Z,10Z,13Z,16Z,19Z)) + Coenzyme A
DG(22:2(13Z,16Z)/20:3(5Z,8Z,11Z)/0:0) + Docosadienoyl-CoA => TG(22:2(13Z,16Z)/20:3(5Z,8Z,11Z)/22:2(13Z,16Z)) + Coenzyme A
DG(22:2(13Z,16Z)/20:3(5Z,8Z,11Z)/0:0) + Adrenoyl-CoA => TG(22:2(13Z,16Z)/20:3(5Z,8Z,11Z)/22:4(7Z,10Z,13Z,16Z)) + Coenzyme A
DG(22:2(13Z,16Z)/20:3(5Z,8Z,11Z)/0:0) + Osbondoyl-CoA => TG(22:2(13Z,16Z)/20:3(5Z,8Z,11Z)/22:5(4Z,7Z,10Z,13Z,16Z)) + Coenzyme A
DG(22:2(13Z,16Z)/20:3(5Z,8Z,11Z)/0:0) + α-Linolenoyl-CoA => TG(22:2(13Z,16Z)/20:3(5Z,8Z,11Z)/18:3(9Z,12Z,15Z)) + Coenzyme A
DG(22:2(13Z,16Z)/20:3(5Z,8Z,11Z)/0:0) + Stearidonoyl-CoA => TG(22:2(13Z,16Z)/20:3(5Z,8Z,11Z)/18:4(6Z,9Z,12Z,15Z)) + Coenzyme A
DG(22:2(13Z,16Z)/20:3(5Z,8Z,11Z)/0:0) + Eicosatetraenoyl-CoA => TG(22:2(13Z,16Z)/20:3(5Z,8Z,11Z)/20:4(8Z,11Z,14Z,17Z)) + Coenzyme A
DG(22:2(13Z,16Z)/20:3(5Z,8Z,11Z)/0:0) + Eicosapentaenoyl-CoA => TG(22:2(13Z,16Z)/20:3(5Z,8Z,11Z)/20:5(5Z,8Z,11Z,14Z,17Z)) + Coenzyme A
DG(22:2(13Z,16Z)/20:3(5Z,8Z,11Z)/0:0) + Clupanodonoyl-CoA => TG(22:2(13Z,16Z)/20:3(5Z,8Z,11Z)/22:5(7Z,10Z,13Z,16Z,19Z)) + Coenzyme A
DG(22:2(13Z,16Z)/20:3(5Z,8Z,11Z)/0:0) + Docosahexaenoyl-CoA => TG(22:2(13Z,16Z)/20:3(5Z,8Z,11Z)/22:6(4Z,7Z,10Z,13Z,16Z,19Z)) + Coenzyme A
DG(22:2(13Z,16Z)/22:1(13Z)/0:0) + Docosadienoyl-CoA => TG(22:2(13Z,16Z)/22:1(13Z)/22:2(13Z,16Z)) + Coenzyme A
DG(22:2(13Z,16Z)/22:1(13Z)/0:0) + Adrenoyl-CoA => TG(22:2(13Z,16Z)/22:1(13Z)/22:4(7Z,10Z,13Z,16Z)) + Coenzyme A
DG(22:2(13Z,16Z)/22:1(13Z)/0:0) + Osbondoyl-CoA => TG(22:2(13Z,16Z)/22:1(13Z)/22:5(4Z,7Z,10Z,13Z,16Z)) + Coenzyme A
DG(22:2(13Z,16Z)/22:1(13Z)/0:0) + α-Linolenoyl-CoA => TG(22:2(13Z,16Z)/22:1(13Z)/18:3(9Z,12Z,15Z)) + Coenzyme A
DG(22:2(13Z,16Z)/22:1(13Z)/0:0) + Stearidonoyl-CoA => TG(22:2(13Z,16Z)/22:1(13Z)/18:4(6Z,9Z,12Z,15Z)) + Coenzyme A
DG(22:2(13Z,16Z)/22:1(13Z)/0:0) + Eicosatetraenoyl-CoA => TG(22:2(13Z,16Z)/22:1(13Z)/20:4(8Z,11Z,14Z,17Z)) + Coenzyme A
DG(22:2(13Z,16Z)/22:1(13Z)/0:0) + Eicosapentaenoyl-CoA => TG(22:2(13Z,16Z)/22:1(13Z)/20:5(5Z,8Z,11Z,14Z,17Z)) + Coenzyme A
DG(22:2(13Z,16Z)/22:1(13Z)/0:0) + Clupanodonoyl-CoA => TG(22:2(13Z,16Z)/22:1(13Z)/22:5(7Z,10Z,13Z,16Z,19Z)) + Coenzyme A
DG(22:2(13Z,16Z)/22:1(13Z)/0:0) + Docosahexaenoyl-CoA => TG(22:2(13Z,16Z)/22:1(13Z)/22:6(4Z,7Z,10Z,13Z,16Z,19Z)) + Coenzyme A
DG(22:2(13Z,16Z)/24:1(15Z)/0:0) + Docosadienoyl-CoA => TG(22:2(13Z,16Z)/24:1(15Z)/22:2(13Z,16Z)) + Coenzyme A
DG(22:2(13Z,16Z)/24:1(15Z)/0:0) + Adrenoyl-CoA => TG(22:2(13Z,16Z)/24:1(15Z)/22:4(7Z,10Z,13Z,16Z)) + Coenzyme A
DG(22:2(13Z,16Z)/24:1(15Z)/0:0) + Osbondoyl-CoA => TG(22:2(13Z,16Z)/24:1(15Z)/22:5(4Z,7Z,10Z,13Z,16Z)) + Coenzyme A
DG(22:2(13Z,16Z)/24:1(15Z)/0:0) + α-Linolenoyl-CoA => TG(22:2(13Z,16Z)/24:1(15Z)/18:3(9Z,12Z,15Z)) + Coenzyme A
DG(22:2(13Z,16Z)/24:1(15Z)/0:0) + Stearidonoyl-CoA => TG(22:2(13Z,16Z)/24:1(15Z)/18:4(6Z,9Z,12Z,15Z)) + Coenzyme A
DG(22:2(13Z,16Z)/24:1(15Z)/0:0) + Eicosatetraenoyl-CoA => TG(22:2(13Z,16Z)/24:1(15Z)/20:4(8Z,11Z,14Z,17Z)) + Coenzyme A
DG(22:2(13Z,16Z)/24:1(15Z)/0:0) + Eicosapentaenoyl-CoA => TG(22:2(13Z,16Z)/24:1(15Z)/20:5(5Z,8Z,11Z,14Z,17Z)) + Coenzyme A
DG(22:2(13Z,16Z)/24:1(15Z)/0:0) + Clupanodonoyl-CoA => TG(22:2(13Z,16Z)/24:1(15Z)/22:5(7Z,10Z,13Z,16Z,19Z)) + Coenzyme A
DG(22:2(13Z,16Z)/24:1(15Z)/0:0) + Docosahexaenoyl-CoA => TG(22:2(13Z,16Z)/24:1(15Z)/22:6(4Z,7Z,10Z,13Z,16Z,19Z)) + Coenzyme A
DG(22:2(13Z,16Z)/18:2(9Z,12Z)/0:0) + Docosadienoyl-CoA => TG(22:2(13Z,16Z)/18:2(9Z,12Z)/22:2(13Z,16Z)) + Coenzyme A
DG(22:2(13Z,16Z)/18:2(9Z,12Z)/0:0) + Adrenoyl-CoA => TG(22:2(13Z,16Z)/18:2(9Z,12Z)/22:4(7Z,10Z,13Z,16Z)) + Coenzyme A
DG(22:2(13Z,16Z)/18:2(9Z,12Z)/0:0) + Osbondoyl-CoA => TG(22:2(13Z,16Z)/18:2(9Z,12Z)/22:5(4Z,7Z,10Z,13Z,16Z)) + Coenzyme A
DG(22:2(13Z,16Z)/18:2(9Z,12Z)/0:0) + α-Linolenoyl-CoA => TG(22:2(13Z,16Z)/18:2(9Z,12Z)/18:3(9Z,12Z,15Z)) + Coenzyme A
DG(22:2(13Z,16Z)/18:2(9Z,12Z)/0:0) + Stearidonoyl-CoA => TG(22:2(13Z,16Z)/18:2(9Z,12Z)/18:4(6Z,9Z,12Z,15Z)) + Coenzyme A
DG(22:2(13Z,16Z)/18:2(9Z,12Z)/0:0) + Eicosatetraenoyl-CoA => TG(22:2(13Z,16Z)/18:2(9Z,12Z)/20:4(8Z,11Z,14Z,17Z)) + Coenzyme A
DG(22:2(13Z,16Z)/18:2(9Z,12Z)/0:0) + Eicosapentaenoyl-CoA => TG(22:2(13Z,16Z)/18:2(9Z,12Z)/20:5(5Z,8Z,11Z,14Z,17Z)) + Coenzyme A
DG(22:2(13Z,16Z)/18:2(9Z,12Z)/0:0) + Clupanodonoyl-CoA => TG(22:2(13Z,16Z)/18:2(9Z,12Z)/22:5(7Z,10Z,13Z,16Z,19Z)) + Coenzyme A
DG(22:2(13Z,16Z)/18:2(9Z,12Z)/0:0) + Docosahexaenoyl-CoA => TG(22:2(13Z,16Z)/18:2(9Z,12Z)/22:6(4Z,7Z,10Z,13Z,16Z,19Z)) + Coenzyme A
DG(22:2(13Z,16Z)/18:3(6Z,9Z,12Z)/0:0) + Docosadienoyl-CoA => TG(22:2(13Z,16Z)/18:3(6Z,9Z,12Z)/22:2(13Z,16Z)) + Coenzyme A
DG(22:2(13Z,16Z)/18:3(6Z,9Z,12Z)/0:0) + Adrenoyl-CoA => TG(22:2(13Z,16Z)/18:3(6Z,9Z,12Z)/22:4(7Z,10Z,13Z,16Z)) + Coenzyme A
DG(22:2(13Z,16Z)/18:3(6Z,9Z,12Z)/0:0) + Osbondoyl-CoA => TG(22:2(13Z,16Z)/18:3(6Z,9Z,12Z)/22:5(4Z,7Z,10Z,13Z,16Z)) + Coenzyme A
DG(22:2(13Z,16Z)/18:3(6Z,9Z,12Z)/0:0) + α-Linolenoyl-CoA => TG(22:2(13Z,16Z)/18:3(6Z,9Z,12Z)/18:3(9Z,12Z,15Z)) + Coenzyme A
DG(22:2(13Z,16Z)/18:3(6Z,9Z,12Z)/0:0) + Stearidonoyl-CoA => TG(22:2(13Z,16Z)/18:3(6Z,9Z,12Z)/18:4(6Z,9Z,12Z,15Z)) + Coenzyme A
DG(22:2(13Z,16Z)/18:3(6Z,9Z,12Z)/0:0) + Eicosatetraenoyl-CoA => TG(22:2(13Z,16Z)/18:3(6Z,9Z,12Z)/20:4(8Z,11Z,14Z,17Z)) + Coenzyme A
DG(22:2(13Z,16Z)/18:3(6Z,9Z,12Z)/0:0) + Eicosapentaenoyl-CoA => TG(22:2(13Z,16Z)/18:3(6Z,9Z,12Z)/20:5(5Z,8Z,11Z,14Z,17Z)) + Coenzyme A
DG(22:2(13Z,16Z)/18:3(6Z,9Z,12Z)/0:0) + Clupanodonoyl-CoA => TG(22:2(13Z,16Z)/18:3(6Z,9Z,12Z)/22:5(7Z,10Z,13Z,16Z,19Z)) + Coenzyme A
DG(22:2(13Z,16Z)/18:3(6Z,9Z,12Z)/0:0) + Docosahexaenoyl-CoA => TG(22:2(13Z,16Z)/18:3(6Z,9Z,12Z)/22:6(4Z,7Z,10Z,13Z,16Z,19Z)) + Coenzyme A
DG(22:2(13Z,16Z)/20:4(5Z,8Z,11Z,14Z)/0:0) + Docosadienoyl-CoA => TG(22:2(13Z,16Z)/20:4(5Z,8Z,11Z,14Z)/22:2(13Z,16Z)) + Coenzyme A
DG(22:2(13Z,16Z)/20:4(5Z,8Z,11Z,14Z)/0:0) + Adrenoyl-CoA => TG(22:2(13Z,16Z)/20:4(5Z,8Z,11Z,14Z)/22:4(7Z,10Z,13Z,16Z)) + Coenzyme A
DG(22:2(13Z,16Z)/20:4(5Z,8Z,11Z,14Z)/0:0) + Osbondoyl-CoA => TG(22:2(13Z,16Z)/20:4(5Z,8Z,11Z,14Z)/22:5(4Z,7Z,10Z,13Z,16Z)) + Coenzyme A
DG(22:2(13Z,16Z)/20:4(5Z,8Z,11Z,14Z)/0:0) + α-Linolenoyl-CoA => TG(22:2(13Z,16Z)/20:4(5Z,8Z,11Z,14Z)/18:3(9Z,12Z,15Z)) + Coenzyme A
DG(22:2(13Z,16Z)/20:4(5Z,8Z,11Z,14Z)/0:0) + Stearidonoyl-CoA => TG(22:2(13Z,16Z)/20:4(5Z,8Z,11Z,14Z)/18:4(6Z,9Z,12Z,15Z)) + Coenzyme A
DG(22:2(13Z,16Z)/20:4(5Z,8Z,11Z,14Z)/0:0) + Eicosatetraenoyl-CoA => TG(22:2(13Z,16Z)/20:4(5Z,8Z,11Z,14Z)/20:4(8Z,11Z,14Z,17Z)) + Coenzyme A
DG(22:2(13Z,16Z)/20:4(5Z,8Z,11Z,14Z)/0:0) + Eicosapentaenoyl-CoA => TG(22:2(13Z,16Z)/20:4(5Z,8Z,11Z,14Z)/20:5(5Z,8Z,11Z,14Z,17Z)) + Coenzyme A
DG(22:2(13Z,16Z)/20:4(5Z,8Z,11Z,14Z)/0:0) + Clupanodonoyl-CoA => TG(22:2(13Z,16Z)/20:4(5Z,8Z,11Z,14Z)/22:5(7Z,10Z,13Z,16Z,19Z)) + Coenzyme A
DG(22:2(13Z,16Z)/20:4(5Z,8Z,11Z,14Z)/0:0) + Docosahexaenoyl-CoA => TG(22:2(13Z,16Z)/20:4(5Z,8Z,11Z,14Z)/22:6(4Z,7Z,10Z,13Z,16Z,19Z)) + Coenzyme A
DG(22:2(13Z,16Z)/22:2(13Z,16Z)/0:0) + Docosadienoyl-CoA => TG(22:2(13Z,16Z)/22:2(13Z,16Z)/22:2(13Z,16Z)) + Coenzyme A
DG(22:2(13Z,16Z)/22:2(13Z,16Z)/0:0) + Adrenoyl-CoA => TG(22:2(13Z,16Z)/22:2(13Z,16Z)/22:4(7Z,10Z,13Z,16Z)) + Coenzyme A
DG(22:2(13Z,16Z)/22:2(13Z,16Z)/0:0) + Osbondoyl-CoA => TG(22:2(13Z,16Z)/22:2(13Z,16Z)/22:5(4Z,7Z,10Z,13Z,16Z)) + Coenzyme A
DG(22:2(13Z,16Z)/22:2(13Z,16Z)/0:0) + α-Linolenoyl-CoA => TG(22:2(13Z,16Z)/22:2(13Z,16Z)/18:3(9Z,12Z,15Z)) + Coenzyme A
DG(22:2(13Z,16Z)/22:2(13Z,16Z)/0:0) + Stearidonoyl-CoA => TG(22:2(13Z,16Z)/22:2(13Z,16Z)/18:4(6Z,9Z,12Z,15Z)) + Coenzyme A
DG(22:2(13Z,16Z)/22:2(13Z,16Z)/0:0) + Eicosatetraenoyl-CoA => TG(22:2(13Z,16Z)/22:2(13Z,16Z)/20:4(8Z,11Z,14Z,17Z)) + Coenzyme A
DG(22:2(13Z,16Z)/22:2(13Z,16Z)/0:0) + Eicosapentaenoyl-CoA => TG(22:2(13Z,16Z)/22:2(13Z,16Z)/20:5(5Z,8Z,11Z,14Z,17Z)) + Coenzyme A
DG(22:2(13Z,16Z)/22:2(13Z,16Z)/0:0) + Clupanodonoyl-CoA => TG(22:2(13Z,16Z)/22:2(13Z,16Z)/22:5(7Z,10Z,13Z,16Z,19Z)) + Coenzyme A
DG(22:2(13Z,16Z)/22:2(13Z,16Z)/0:0) + Docosahexaenoyl-CoA => TG(22:2(13Z,16Z)/22:2(13Z,16Z)/22:6(4Z,7Z,10Z,13Z,16Z,19Z)) + Coenzyme A
DG(22:2(13Z,16Z)/22:4(7Z,10Z,13Z,16Z)/0:0) + Docosadienoyl-CoA => TG(22:2(13Z,16Z)/22:4(7Z,10Z,13Z,16Z)/22:2(13Z,16Z)) + Coenzyme A
DG(22:2(13Z,16Z)/22:4(7Z,10Z,13Z,16Z)/0:0) + Adrenoyl-CoA => TG(22:2(13Z,16Z)/22:4(7Z,10Z,13Z,16Z)/22:4(7Z,10Z,13Z,16Z)) + Coenzyme A
DG(22:2(13Z,16Z)/22:4(7Z,10Z,13Z,16Z)/0:0) + Osbondoyl-CoA => TG(22:2(13Z,16Z)/22:4(7Z,10Z,13Z,16Z)/22:5(4Z,7Z,10Z,13Z,16Z)) + Coenzyme A
DG(22:2(13Z,16Z)/22:4(7Z,10Z,13Z,16Z)/0:0) + α-Linolenoyl-CoA => TG(22:2(13Z,16Z)/22:4(7Z,10Z,13Z,16Z)/18:3(9Z,12Z,15Z)) + Coenzyme A
DG(22:2(13Z,16Z)/22:4(7Z,10Z,13Z,16Z)/0:0) + Stearidonoyl-CoA => TG(22:2(13Z,16Z)/22:4(7Z,10Z,13Z,16Z)/18:4(6Z,9Z,12Z,15Z)) + Coenzyme A
DG(22:2(13Z,16Z)/22:4(7Z,10Z,13Z,16Z)/0:0) + Eicosatetraenoyl-CoA => TG(22:2(13Z,16Z)/22:4(7Z,10Z,13Z,16Z)/20:4(8Z,11Z,14Z,17Z)) + Coenzyme A
DG(22:2(13Z,16Z)/22:4(7Z,10Z,13Z,16Z)/0:0) + Eicosapentaenoyl-CoA => TG(22:2(13Z,16Z)/22:4(7Z,10Z,13Z,16Z)/20:5(5Z,8Z,11Z,14Z,17Z)) + Coenzyme A
DG(22:2(13Z,16Z)/22:4(7Z,10Z,13Z,16Z)/0:0) + Clupanodonoyl-CoA => TG(22:2(13Z,16Z)/22:4(7Z,10Z,13Z,16Z)/22:5(7Z,10Z,13Z,16Z,19Z)) + Coenzyme A
DG(22:2(13Z,16Z)/22:4(7Z,10Z,13Z,16Z)/0:0) + Docosahexaenoyl-CoA => TG(22:2(13Z,16Z)/22:4(7Z,10Z,13Z,16Z)/22:6(4Z,7Z,10Z,13Z,16Z,19Z)) + Coenzyme A
DG(22:2(13Z,16Z)/22:5(4Z,7Z,10Z,13Z,16Z)/0:0) + Docosadienoyl-CoA => TG(22:2(13Z,16Z)/22:5(4Z,7Z,10Z,13Z,16Z)/22:2(13Z,16Z)) + Coenzyme A
DG(22:2(13Z,16Z)/22:5(4Z,7Z,10Z,13Z,16Z)/0:0) + Adrenoyl-CoA => TG(22:2(13Z,16Z)/22:5(4Z,7Z,10Z,13Z,16Z)/22:4(7Z,10Z,13Z,16Z)) + Coenzyme A
DG(22:2(13Z,16Z)/22:5(4Z,7Z,10Z,13Z,16Z)/0:0) + Osbondoyl-CoA => TG(22:2(13Z,16Z)/22:5(4Z,7Z,10Z,13Z,16Z)/22:5(4Z,7Z,10Z,13Z,16Z)) + Coenzyme A
DG(22:2(13Z,16Z)/22:5(4Z,7Z,10Z,13Z,16Z)/0:0) + α-Linolenoyl-CoA => TG(22:2(13Z,16Z)/22:5(4Z,7Z,10Z,13Z,16Z)/18:3(9Z,12Z,15Z)) + Coenzyme A
DG(22:2(13Z,16Z)/22:5(4Z,7Z,10Z,13Z,16Z)/0:0) + Stearidonoyl-CoA => TG(22:2(13Z,16Z)/22:5(4Z,7Z,10Z,13Z,16Z)/18:4(6Z,9Z,12Z,15Z)) + Coenzyme A
DG(22:2(13Z,16Z)/22:5(4Z,7Z,10Z,13Z,16Z)/0:0) + Eicosatetraenoyl-CoA => TG(22:2(13Z,16Z)/22:5(4Z,7Z,10Z,13Z,16Z)/20:4(8Z,11Z,14Z,17Z)) + Coenzyme A
DG(22:2(13Z,16Z)/22:5(4Z,7Z,10Z,13Z,16Z)/0:0) + Eicosapentaenoyl-CoA => TG(22:2(13Z,16Z)/22:5(4Z,7Z,10Z,13Z,16Z)/20:5(5Z,8Z,11Z,14Z,17Z)) + Coenzyme A
DG(22:2(13Z,16Z)/22:5(4Z,7Z,10Z,13Z,16Z)/0:0) + Clupanodonoyl-CoA => TG(22:2(13Z,16Z)/22:5(4Z,7Z,10Z,13Z,16Z)/22:5(7Z,10Z,13Z,16Z,19Z)) + Coenzyme A
DG(22:2(13Z,16Z)/22:5(4Z,7Z,10Z,13Z,16Z)/0:0) + Docosahexaenoyl-CoA => TG(22:2(13Z,16Z)/22:5(4Z,7Z,10Z,13Z,16Z)/22:6(4Z,7Z,10Z,13Z,16Z,19Z)) + Coenzyme A
DG(22:2(13Z,16Z)/18:3(9Z,12Z,15Z)/0:0) + Docosadienoyl-CoA => TG(22:2(13Z,16Z)/18:3(9Z,12Z,15Z)/22:2(13Z,16Z)) + Coenzyme A
DG(22:2(13Z,16Z)/18:3(9Z,12Z,15Z)/0:0) + Adrenoyl-CoA => TG(22:2(13Z,16Z)/18:3(9Z,12Z,15Z)/22:4(7Z,10Z,13Z,16Z)) + Coenzyme A
DG(22:2(13Z,16Z)/18:3(9Z,12Z,15Z)/0:0) + Osbondoyl-CoA => TG(22:2(13Z,16Z)/18:3(9Z,12Z,15Z)/22:5(4Z,7Z,10Z,13Z,16Z)) + Coenzyme A
DG(22:2(13Z,16Z)/18:3(9Z,12Z,15Z)/0:0) + α-Linolenoyl-CoA => TG(22:2(13Z,16Z)/18:3(9Z,12Z,15Z)/18:3(9Z,12Z,15Z)) + Coenzyme A
DG(22:2(13Z,16Z)/18:3(9Z,12Z,15Z)/0:0) + Stearidonoyl-CoA => TG(22:2(13Z,16Z)/18:3(9Z,12Z,15Z)/18:4(6Z,9Z,12Z,15Z)) + Coenzyme A
DG(22:2(13Z,16Z)/18:3(9Z,12Z,15Z)/0:0) + Eicosatetraenoyl-CoA => TG(22:2(13Z,16Z)/18:3(9Z,12Z,15Z)/20:4(8Z,11Z,14Z,17Z)) + Coenzyme A
DG(22:2(13Z,16Z)/18:3(9Z,12Z,15Z)/0:0) + Eicosapentaenoyl-CoA => TG(22:2(13Z,16Z)/18:3(9Z,12Z,15Z)/20:5(5Z,8Z,11Z,14Z,17Z)) + Coenzyme A
DG(22:2(13Z,16Z)/18:3(9Z,12Z,15Z)/0:0) + Clupanodonoyl-CoA => TG(22:2(13Z,16Z)/18:3(9Z,12Z,15Z)/22:5(7Z,10Z,13Z,16Z,19Z)) + Coenzyme A
DG(22:2(13Z,16Z)/18:3(9Z,12Z,15Z)/0:0) + Docosahexaenoyl-CoA => TG(22:2(13Z,16Z)/18:3(9Z,12Z,15Z)/22:6(4Z,7Z,10Z,13Z,16Z,19Z)) + Coenzyme A
DG(22:2(13Z,16Z)/18:4(6Z,9Z,12Z,15Z)/0:0) + Docosadienoyl-CoA => TG(22:2(13Z,16Z)/18:4(6Z,9Z,12Z,15Z)/22:2(13Z,16Z)) + Coenzyme A
DG(22:2(13Z,16Z)/18:4(6Z,9Z,12Z,15Z)/0:0) + Adrenoyl-CoA => TG(22:2(13Z,16Z)/18:4(6Z,9Z,12Z,15Z)/22:4(7Z,10Z,13Z,16Z)) + Coenzyme A
DG(22:2(13Z,16Z)/18:4(6Z,9Z,12Z,15Z)/0:0) + Osbondoyl-CoA => TG(22:2(13Z,16Z)/18:4(6Z,9Z,12Z,15Z)/22:5(4Z,7Z,10Z,13Z,16Z)) + Coenzyme A
DG(22:2(13Z,16Z)/18:4(6Z,9Z,12Z,15Z)/0:0) + α-Linolenoyl-CoA => TG(22:2(13Z,16Z)/18:4(6Z,9Z,12Z,15Z)/18:3(9Z,12Z,15Z)) + Coenzyme A
DG(22:2(13Z,16Z)/18:4(6Z,9Z,12Z,15Z)/0:0) + Stearidonoyl-CoA => TG(22:2(13Z,16Z)/18:4(6Z,9Z,12Z,15Z)/18:4(6Z,9Z,12Z,15Z)) + Coenzyme A
DG(22:2(13Z,16Z)/18:4(6Z,9Z,12Z,15Z)/0:0) + Eicosatetraenoyl-CoA => TG(22:2(13Z,16Z)/18:4(6Z,9Z,12Z,15Z)/20:4(8Z,11Z,14Z,17Z)) + Coenzyme A
DG(22:2(13Z,16Z)/18:4(6Z,9Z,12Z,15Z)/0:0) + Eicosapentaenoyl-CoA => TG(22:2(13Z,16Z)/18:4(6Z,9Z,12Z,15Z)/20:5(5Z,8Z,11Z,14Z,17Z)) + Coenzyme A
DG(22:2(13Z,16Z)/18:4(6Z,9Z,12Z,15Z)/0:0) + Clupanodonoyl-CoA => TG(22:2(13Z,16Z)/18:4(6Z,9Z,12Z,15Z)/22:5(7Z,10Z,13Z,16Z,19Z)) + Coenzyme A
DG(22:2(13Z,16Z)/18:4(6Z,9Z,12Z,15Z)/0:0) + Docosahexaenoyl-CoA => TG(22:2(13Z,16Z)/18:4(6Z,9Z,12Z,15Z)/22:6(4Z,7Z,10Z,13Z,16Z,19Z)) + Coenzyme A
DG(22:2(13Z,16Z)/20:4(8Z,11Z,14Z,17Z)/0:0) + Docosadienoyl-CoA => TG(22:2(13Z,16Z)/20:4(8Z,11Z,14Z,17Z)/22:2(13Z,16Z)) + Coenzyme A
DG(22:2(13Z,16Z)/20:4(8Z,11Z,14Z,17Z)/0:0) + Adrenoyl-CoA => TG(22:2(13Z,16Z)/20:4(8Z,11Z,14Z,17Z)/22:4(7Z,10Z,13Z,16Z)) + Coenzyme A
DG(22:2(13Z,16Z)/20:4(8Z,11Z,14Z,17Z)/0:0) + Osbondoyl-CoA => TG(22:2(13Z,16Z)/20:4(8Z,11Z,14Z,17Z)/22:5(4Z,7Z,10Z,13Z,16Z)) + Coenzyme A
DG(22:2(13Z,16Z)/20:4(8Z,11Z,14Z,17Z)/0:0) + α-Linolenoyl-CoA => TG(22:2(13Z,16Z)/20:4(8Z,11Z,14Z,17Z)/18:3(9Z,12Z,15Z)) + Coenzyme A
DG(22:2(13Z,16Z)/20:4(8Z,11Z,14Z,17Z)/0:0) + Stearidonoyl-CoA => TG(22:2(13Z,16Z)/20:4(8Z,11Z,14Z,17Z)/18:4(6Z,9Z,12Z,15Z)) + Coenzyme A
DG(22:2(13Z,16Z)/20:4(8Z,11Z,14Z,17Z)/0:0) + Eicosatetraenoyl-CoA => TG(22:2(13Z,16Z)/20:4(8Z,11Z,14Z,17Z)/20:4(8Z,11Z,14Z,17Z)) + Coenzyme A
DG(22:2(13Z,16Z)/20:4(8Z,11Z,14Z,17Z)/0:0) + Eicosapentaenoyl-CoA => TG(22:2(13Z,16Z)/20:4(8Z,11Z,14Z,17Z)/20:5(5Z,8Z,11Z,14Z,17Z)) + Coenzyme A
DG(22:2(13Z,16Z)/20:4(8Z,11Z,14Z,17Z)/0:0) + Clupanodonoyl-CoA => TG(22:2(13Z,16Z)/20:4(8Z,11Z,14Z,17Z)/22:5(7Z,10Z,13Z,16Z,19Z)) + Coenzyme A
DG(22:2(13Z,16Z)/20:4(8Z,11Z,14Z,17Z)/0:0) + Docosahexaenoyl-CoA => TG(22:2(13Z,16Z)/20:4(8Z,11Z,14Z,17Z)/22:6(4Z,7Z,10Z,13Z,16Z,19Z)) + Coenzyme A
DG(22:2(13Z,16Z)/20:5(5Z,8Z,11Z,14Z,17Z)/0:0) + Docosadienoyl-CoA => TG(22:2(13Z,16Z)/20:5(5Z,8Z,11Z,14Z,17Z)/22:2(13Z,16Z)) + Coenzyme A
DG(22:2(13Z,16Z)/20:5(5Z,8Z,11Z,14Z,17Z)/0:0) + Adrenoyl-CoA => TG(22:2(13Z,16Z)/20:5(5Z,8Z,11Z,14Z,17Z)/22:4(7Z,10Z,13Z,16Z)) + Coenzyme A
DG(22:2(13Z,16Z)/20:5(5Z,8Z,11Z,14Z,17Z)/0:0) + Osbondoyl-CoA => TG(22:2(13Z,16Z)/20:5(5Z,8Z,11Z,14Z,17Z)/22:5(4Z,7Z,10Z,13Z,16Z)) + Coenzyme A
DG(22:2(13Z,16Z)/20:5(5Z,8Z,11Z,14Z,17Z)/0:0) + α-Linolenoyl-CoA => TG(22:2(13Z,16Z)/20:5(5Z,8Z,11Z,14Z,17Z)/18:3(9Z,12Z,15Z)) + Coenzyme A
DG(22:2(13Z,16Z)/20:5(5Z,8Z,11Z,14Z,17Z)/0:0) + Stearidonoyl-CoA => TG(22:2(13Z,16Z)/20:5(5Z,8Z,11Z,14Z,17Z)/18:4(6Z,9Z,12Z,15Z)) + Coenzyme A
DG(22:2(13Z,16Z)/20:5(5Z,8Z,11Z,14Z,17Z)/0:0) + Eicosatetraenoyl-CoA => TG(22:2(13Z,16Z)/20:5(5Z,8Z,11Z,14Z,17Z)/20:4(8Z,11Z,14Z,17Z)) + Coenzyme A
DG(22:2(13Z,16Z)/20:5(5Z,8Z,11Z,14Z,17Z)/0:0) + Eicosapentaenoyl-CoA => TG(22:2(13Z,16Z)/20:5(5Z,8Z,11Z,14Z,17Z)/20:5(5Z,8Z,11Z,14Z,17Z)) + Coenzyme A
DG(22:2(13Z,16Z)/20:5(5Z,8Z,11Z,14Z,17Z)/0:0) + Clupanodonoyl-CoA => TG(22:2(13Z,16Z)/20:5(5Z,8Z,11Z,14Z,17Z)/22:5(7Z,10Z,13Z,16Z,19Z)) + Coenzyme A
DG(22:2(13Z,16Z)/20:5(5Z,8Z,11Z,14Z,17Z)/0:0) + Docosahexaenoyl-CoA => TG(22:2(13Z,16Z)/20:5(5Z,8Z,11Z,14Z,17Z)/22:6(4Z,7Z,10Z,13Z,16Z,19Z)) + Coenzyme A
DG(22:2(13Z,16Z)/22:5(7Z,10Z,13Z,16Z,19Z)/0:0) + Docosadienoyl-CoA => TG(22:2(13Z,16Z)/22:5(7Z,10Z,13Z,16Z,19Z)/22:2(13Z,16Z)) + Coenzyme A
DG(22:2(13Z,16Z)/22:5(7Z,10Z,13Z,16Z,19Z)/0:0) + Adrenoyl-CoA => TG(22:2(13Z,16Z)/22:5(7Z,10Z,13Z,16Z,19Z)/22:4(7Z,10Z,13Z,16Z)) + Coenzyme A
DG(22:2(13Z,16Z)/22:5(7Z,10Z,13Z,16Z,19Z)/0:0) + Osbondoyl-CoA => TG(22:2(13Z,16Z)/22:5(7Z,10Z,13Z,16Z,19Z)/22:5(4Z,7Z,10Z,13Z,16Z)) + Coenzyme A
DG(22:2(13Z,16Z)/22:5(7Z,10Z,13Z,16Z,19Z)/0:0) + α-Linolenoyl-CoA => TG(22:2(13Z,16Z)/22:5(7Z,10Z,13Z,16Z,19Z)/18:3(9Z,12Z,15Z)) + Coenzyme A
DG(22:2(13Z,16Z)/22:5(7Z,10Z,13Z,16Z,19Z)/0:0) + Stearidonoyl-CoA => TG(22:2(13Z,16Z)/22:5(7Z,10Z,13Z,16Z,19Z)/18:4(6Z,9Z,12Z,15Z)) + Coenzyme A
DG(22:2(13Z,16Z)/22:5(7Z,10Z,13Z,16Z,19Z)/0:0) + Eicosatetraenoyl-CoA => TG(22:2(13Z,16Z)/22:5(7Z,10Z,13Z,16Z,19Z)/20:4(8Z,11Z,14Z,17Z)) + Coenzyme A
DG(22:2(13Z,16Z)/22:5(7Z,10Z,13Z,16Z,19Z)/0:0) + Eicosapentaenoyl-CoA => TG(22:2(13Z,16Z)/22:5(7Z,10Z,13Z,16Z,19Z)/20:5(5Z,8Z,11Z,14Z,17Z)) + Coenzyme A
DG(22:2(13Z,16Z)/22:5(7Z,10Z,13Z,16Z,19Z)/0:0) + Clupanodonoyl-CoA => TG(22:2(13Z,16Z)/22:5(7Z,10Z,13Z,16Z,19Z)/22:5(7Z,10Z,13Z,16Z,19Z)) + Coenzyme A
DG(22:2(13Z,16Z)/22:5(7Z,10Z,13Z,16Z,19Z)/0:0) + Docosahexaenoyl-CoA => TG(22:2(13Z,16Z)/22:5(7Z,10Z,13Z,16Z,19Z)/22:6(4Z,7Z,10Z,13Z,16Z,19Z)) + Coenzyme A
DG(22:2(13Z,16Z)/22:6(4Z,7Z,10Z,13Z,16Z,19Z)/0:0) + Docosadienoyl-CoA => TG(22:2(13Z,16Z)/22:6(4Z,7Z,10Z,13Z,16Z,19Z)/22:2(13Z,16Z)) + Coenzyme A
DG(22:2(13Z,16Z)/22:6(4Z,7Z,10Z,13Z,16Z,19Z)/0:0) + Adrenoyl-CoA => TG(22:2(13Z,16Z)/22:6(4Z,7Z,10Z,13Z,16Z,19Z)/22:4(7Z,10Z,13Z,16Z)) + Coenzyme A
DG(22:2(13Z,16Z)/22:6(4Z,7Z,10Z,13Z,16Z,19Z)/0:0) + Osbondoyl-CoA => TG(22:2(13Z,16Z)/22:6(4Z,7Z,10Z,13Z,16Z,19Z)/22:5(4Z,7Z,10Z,13Z,16Z)) + Coenzyme A
DG(22:2(13Z,16Z)/22:6(4Z,7Z,10Z,13Z,16Z,19Z)/0:0) + α-Linolenoyl-CoA => TG(22:2(13Z,16Z)/22:6(4Z,7Z,10Z,13Z,16Z,19Z)/18:3(9Z,12Z,15Z)) + Coenzyme A
DG(22:2(13Z,16Z)/22:6(4Z,7Z,10Z,13Z,16Z,19Z)/0:0) + Stearidonoyl-CoA => TG(22:2(13Z,16Z)/22:6(4Z,7Z,10Z,13Z,16Z,19Z)/18:4(6Z,9Z,12Z,15Z)) + Coenzyme A
DG(22:2(13Z,16Z)/22:6(4Z,7Z,10Z,13Z,16Z,19Z)/0:0) + Eicosatetraenoyl-CoA => TG(22:2(13Z,16Z)/22:6(4Z,7Z,10Z,13Z,16Z,19Z)/20:4(8Z,11Z,14Z,17Z)) + Coenzyme A
DG(22:2(13Z,16Z)/22:6(4Z,7Z,10Z,13Z,16Z,19Z)/0:0) + Eicosapentaenoyl-CoA => TG(22:2(13Z,16Z)/22:6(4Z,7Z,10Z,13Z,16Z,19Z)/20:5(5Z,8Z,11Z,14Z,17Z)) + Coenzyme A